C_comes_ATCC27758 (cumbof/muODE): aerobic respiration I (cytochrome c)
Organism: an organism or community that the file does not name
7 reactions and 1 gene.

1. fumarate reductase (rxn08527_c0), EC 1.3.5.1
   Fumarate + Menaquinol 8 => Succinate + Menaquinone 8  (cytosol)
   Genes: NZ_DS499514_1_14

2. fumarate reductase complex (i.e. FRD, involved in anaerobic respiration, repressed in aerobic respiration) (rxn09272_c0), EC 1.3.5.1
   Succinate + Ubiquinone-8 => Fumarate + Ubiquinol-8  (cytosol)
   Genes: NZ_DS499514_1_14

3. fumarate reductase (rxn08528_c0), EC 1.3.5.1
   Fumarate + 2-Demethylmenaquinol 8 => Succinate + 2-Demethylmenaquinone 8  (cytosol)
   Genes: NZ_DS499514_1_14

4. Succinic dehydrogenase (rxn09417_c0), EC 1.3.5.1
   Succinate + Ubiquinone-6 => Fumarate + Ubiquinol-6  (cytosol)
   Genes: NZ_DS499514_1_14

5. fumarate reductase (rxn10619_c0), EC 1.3.5.1
   Fumarate + Menaquinol6 => Succinate + Menaquinone6  (cytosol)
   Genes: NZ_DS499514_1_14

6. succinate dehydrogenase (menaquinol 7:0 proton) (rxn13706_c0), EC 1.3.5.1
   Fumarate [cytosol] + mql7 [extracellular space] <=> Succinate [cytosol] + Menaquinone 7 [extracellular space]
   Genes: NZ_DS499514_1_14

7. succinate dehydrogenase (methylmenaquinol 7: 0proton) (rxn13707_c0), EC 1.3.5.1
   Fumarate [cytosol] + methymenaquinol 7 [extracellular space] => Succinate [cytosol] + methylmenaquinone 7 [extracellular space]
   Genes: NZ_DS499514_1_14